Cardiolipin Biosynthesis CL(14:0/20:4(5Z,8Z,11Z,14Z)/18:4(6Z,9Z,12Z,15Z)/20:4(5Z,8Z,11Z,14Z)) (SMP0202141)

Organism: Homo sapiens
Category: Metabolic

Description
Cardiolipin (CL) is an important component of the inner mitochondrial membrane where it constitutes about 20% of the total lipid composition. It is essential for the optimal function of numerous enzymes that are involved in mitochondrial energy metabolism (Wikipedia). Cardiolipin biosynthesis occurs mainly in the mitochondria, but there also exists an alternative synthesis route for CDP-diacylglycerol that takes place in the endoplasmic reticulum. This second route may supplement this pathway. All membrane-localized enzymes are coloured dark green in the image. First, dihydroxyacetone phosphate (or glycerone phosphate) from glycolysis is used by the cytosolic enzyme glycerol-3-phosphate dehydrogenase [NAD(+)] to synthesize sn-glycerol 3-phosphate. Second, the mitochondrial outer membrane enzyme glycerol-3-phosphate acyltransferase esterifies an acyl-group to the sn-1 position of sn-glycerol 3-phosphate to form 1-acyl-sn-glycerol 3-phosphate (lysophosphatidic acid or LPA). Third, the enzyme 1-acyl-sn-glycerol-3-phosphate acyltransferase converts LPA into phosphatidic acid (PA or 1,2-diacyl-sn-glycerol 3-phosphate) by esterifying an acyl-group to the sn-2 position of the glycerol backbone. PA is then transferred to the inner mitochondrial membrane to continue cardiolipin synthesis. Fourth, magnesium-dependent phosphatidate cytidylyltransferase catalyzes the conversion of PA into CDP-diacylglycerol. Fifth, CDP-diacylglycerol--glycerol-3-phosphate 3-phosphatidyltransferase synthesizes phosphatidylglycerophosphate (PGP). Sixth, phosphatidylglycerophosphatase and protein-tyrosine phosphatase dephosphorylates PGP to form phosphatidylglycerol (PG). Last, cardiolipin synthase catalyzes the synthesis of cardiolipin by transferring a phosphatidyl group from a second CDP-diacylglycerol to PG. It requires a divalent metal cation cofactor.

Proteins
Glycerol-3-phosphate dehydrogenase [NAD(+)], cytoplasmic (GPD1, P21695); 1-Acyl-sn-glycerol-3-phosphate acyltransferase epsilon (AGPAT5, Q9NUQ2); Phosphatidate cytidylyltransferase 2 (CDS2, O95674); CDP-diacylglycerol--glycerol-3-phosphate 3-phosphatidyltransferase, mitochondrial (PGS1, Q32NB8); Phosphatidylglycerophosphatase and protein-tyrosine phosphatase 1 (PTPMT1, Q8WUK0); Cardiolipin synthase (CRLS1, Q9UJA2); Glycerol-3-phosphate acyltransferase

Genes in the diagram
GPAM

Metabolites
Arachidonyl-CoA; CDP-DG(14:0/20:4(5Z,8Z,11Z,14Z)); Coenzyme A; Cytidine monophosphate; Cytidine triphosphate; Dihydroxyacetone phosphate; Glycerol 3-phosphate; Hydrogen Ion; LysoPA(14:0/0:0); NAD; NADH; PA(14:0/20:4(5Z,8Z,11Z,14Z)); PG(16:0/16:0); PGP(14:0/20:4(5Z,8Z,11Z,14Z)); Phosphate; Pyrophosphate; Tetradecanoyl-CoA ; Water

Reactions among these elements
1. Dihydroxyacetone phosphate + NADH => Glycerol 3-phosphate + NAD; catalyst: Glycerol-3-phosphate dehydrogenase [NAD(+)], cytoplasmic (GPD1)
2. CDP-DG(14:0/20:4(5Z,8Z,11Z,14Z)) + Glycerol 3-phosphate => PGP(14:0/20:4(5Z,8Z,11Z,14Z)) + Cytidine monophosphate; catalyst: CDP-diacylglycerol--glycerol-3-phosphate 3-phosphatidyltransferase, mitochondrial
3. Tetradecanoyl-CoA  + Glycerol 3-phosphate => Coenzyme A + LysoPA(14:0/0:0); catalyst: Glycerol-3-phosphate acyltransferase (GPAM), glycerol-3-phosphate acyltransferase
4. LysoPA(14:0/0:0) + Arachidonyl-CoA => Coenzyme A + PA(14:0/20:4(5Z,8Z,11Z,14Z)); catalyst: 1-Acyl-sn-glycerol-3-phosphate acyltransferase epsilon

References
PMID 16678169, PMID 21173190, PMID 22409430, PMID 18238778, PMID 16460752, PMID 24549054, PMID 7772607, PMID 14702039, PMID 17974005